HS_578T (SysBioChalmers/EnzymeConstrained_humanModels): Beta oxidation of branched-chain fatty acids (mitochondrial)
Organism: Homo sapiens
13 reactions and 9 genes.

1. Medium-Chain Acyl Coenzyme A Dehydrogenase (HMR_3522), EC 1.3.8.7, 1.3.8.8
   4(R),8-dimethyl-nonanoyl-CoA + FAD => 4(R),8-dimethyl-trans-2-nonenoyl-CoA + FADH2  (mitochondria)
   Genes: ACADM
   Evidence: PMID 10407780, 9819701, 9469587

2. HMR_3523, EC 4.2.1.17
   4(R),8-dimethyl-trans-2-nonenoyl-CoA + H2O => 3(S)-hydroxy-4(R),8-dimethyl-nonanoyl-CoA  (mitochondria)
   Genes: HADHA and EHHADH and ECHS1
   Evidence: PMID 10407780, 9819701, 9469587

3. HMR_3524, EC 1.1.1.35, 1.1.1.211
   3(S)-hydroxy-4(R),8-dimethyl-nonanoyl-CoA + NAD+ => 3-oxo-4(R),8-dimethyl-nonanoyl-CoA + H+ + NADH  (mitochondria)
   Genes: HSD17B10 and HADHA and HADH
   Evidence: PMID 10407780, 9819701, 9469587

4. HMR_3525, EC 2.3.1.16, 1.1.1.211
   3-oxo-4(R),8-dimethyl-nonanoyl-CoA + CoA => 2(R),6-dimethyl-heptanoyl-CoA + acetyl-CoA  (mitochondria)
   Genes: HADHA and HADHB and ACAA2
   Evidence: PMID 10407780, 9819701, 9469587

5. HMR_3526, EC 5.1.99.4
   2(R),6-dimethyl-heptanoyl-CoA => 2(S),6-dimethyl-heptanoyl-CoA  (mitochondria)
   Genes: AMACR
   Evidence: PMID 10407780, 9819701, 9469587

6. HMR_3527, EC 1.3.8.7, 1.3.8.8
   2(S),6-dimethyl-heptanoyl-CoA + FAD => 2,6-dimethyl-trans-2-heptenoyl-CoA + FADH2  (mitochondria)
   Genes: ACADM
   Evidence: PMID 10407780, 9819701, 9469587

7. HMR_3528, EC 4.2.1.17
   2,6-dimethyl-trans-2-heptenoyl-CoA + H2O => 3(S)-hydroxy-2(S),6-dimethyl-heptanoyl-CoA  (mitochondria)
   Genes: HADHA and EHHADH and ECHS1
   Evidence: PMID 9469587, 10407780, 9819701

8. HMR_3529, EC 1.1.1.35, 1.1.1.211
   3(S)-hydroxy-2(S),6-dimethyl-heptanoyl-CoA + NAD+ => 3-oxo-(2S)-methylisocapryloyl-CoA + H+ + NADH  (mitochondria)
   Genes: HSD17B10 and HADHA and HADH
   Evidence: PMID 10407780, 9819701, 9469587

9. HMR_3530, EC 2.3.1.16, 1.1.1.211
   3-oxo-(2S)-methylisocapryloyl-CoA + CoA => 4-methyl-pentanoyl-CoA + propanoyl-CoA  (mitochondria)
   Genes: HADHA and HADHB and ACAA2
   Evidence: PMID 10407780, 9819701, 9469587

10. HMR_3531, EC 1.3.8.7, 1.3.8.8
   4-methyl-pentanoyl-CoA + FAD => 4-methyl-trans-2-pentenoyl-CoA + FADH2  (mitochondria)
   Genes: ACADM
   Evidence: PMID 9469587, 9819701, 10407780

11. HMR_3532, EC 4.2.1.17
   4-methyl-trans-2-pentenoyl-CoA + H2O => 3(S)-hydroxy-4-methyl-pentanoyl-CoA  (mitochondria)
   Genes: HADHA and EHHADH and ECHS1
   Evidence: PMID 10407780, 9819701, 9469587

12. HMR_3533, EC 1.1.1.35, 1.1.1.211
   3(S)-hydroxy-4-methyl-pentanoyl-CoA + NAD+ => 3-oxo-4-methyl-pentanoyl-CoA + H+ + NADH  (mitochondria)
   Genes: HSD17B10 and HADHA and HADH
   Evidence: PMID 10407780, 9819701, 9469587

13. HMR_3534, EC 2.3.1.16, 1.1.1.211
   3-oxo-4-methyl-pentanoyl-CoA + CoA => acetyl-CoA + isobutyryl-CoA  (mitochondria)
   Genes: HADHA and HADHB and ACAA2
   Evidence: PMID 10407780, 9819701, 9469587

Genes: ACADM, HADHA, EHHADH, ECHS1, HSD17B10, HADH, HADHB, ACAA2, AMACR